Cardiolipin Biosynthesis CL(12:0/14:1(9Z)/16:1(11Z)/26:1(9Z)) (PW006672)

Organism: Saccharomyces cerevisiae S288C
Source: YMDB

Proteins:
Probable 1-acyl-sn-glycerol-3-phosphate acyltransferase (SLC1, YDL052C, P33333); Glycerol-3-phosphate O-acyltransferase 1 (GPT1, YBL011W, P32784); Glycerol-3-phosphate O-acyltransferase 2 (GPT2, YKR067W, P36148); Lysophospholipid acyltransferase (ALE1, YOR175C, Q08548); CDP-diacylglycerol--glycerol-3-phosphate 3-phosphatidyltransferase (PGS1, YCL004W, P25578); Phosphatidate cytidylyltransferase (CDS1, YBR029C, P38221); Cardiolipin synthase (CRD1, YDL142C, Q07560); Lipase 5 (TGL5, YOR081C, Q12043); Lipase 4 (TGL4, YKR089C, P36165); Phosphatidylglycerophosphatase GEP4, mitochondrial (GEP4, YHR100C, P38812); Taz1p (N1NWI7); Cld1p (N1P9W4); Mitochondrial distribution and morphology protein 35 (MDM35, YKL053C-A, O60200); Mitochondrial distribution and morphology protein 10 (MDM10, YAL010C, P18409); Maintenance of mitochondrial morphology protein 1 (MMM1, YLL006W, P41800); Mitochondrial distribution and morphology protein 34 (MDM34, YGL219C, P53083); Phosphatidate cytidylyltransferase, mitochondrial (TAM41, YGR046W, P53230); Protein UPS1, mitochondrial (UPS1, YLR193C, Q05776); Lysophosphatidic acid:oleoyl-CoA acyltransferase 1 (LOA1, YPR139C, Q06508); Mitochondrial distribution and morphology protein 12 (MDM12, YOL009C, Q92328)

Metabolites:
Coenzyme A; Glycerol 3-phosphate; Pyrophosphate; LPA(16:0/0:0); Cytidine triphosphate; Palmityl-CoA; Dihydroxyacetone phosphate; Cytidine monophosphate; NADPH; NADP; hexadec-2-enoyl-CoA; palmitoyl-CoA; hydron; water; phosphate; PA(16:0/16:1(9Z)); CL(12:0/14:1(9Z)/16:1(11Z)/26:1(9Z)); 1-MLCL(0:0/16:0/16:0/16:0); 2-MLCL(16:0/16:0/16:0/0:0); CDP-DG(12:0/14:1(9Z)); CDP-DG(16:1(11Z)/26:1(9Z)); PA(12:0/14:1(9Z)); PGP(16:0/16:0); PG(16:0/16:0); Glycerone phosphate

Reactions of these enzymes among the pathway's metabolites:
1. PA(12:0/14:1(9Z)) + Hydrogen Ion + Cytidine triphosphate => Pyrophosphate + CDP-DG(12:0/14:1(9Z)); enzyme: Phosphatidate cytidylyltransferase (CDS1), Phosphatidate cytidylyltransferase, mitochondrial (TAM41)
2. CDP-DG(12:0/14:1(9Z)) + Glycerol 3-phosphate => PGP(16:0/16:0) + Hydrogen Ion + Cytidine monophosphate; enzyme: CDP-diacylglycerol--glycerol-3-phosphate 3-phosphatidyltransferase (PGS1)
3. PGP(16:0/16:0) + water => phosphate + PG(16:0/16:0); enzyme: Phosphatidylglycerophosphatase GEP4, mitochondrial (GEP4)
4. PG(16:0/16:0) + CDP-DG(16:1(11Z)/26:1(9Z)) => Cytidine monophosphate + Hydrogen Ion + CL(12:0/14:1(9Z)/16:1(11Z)/26:1(9Z)); enzyme: Cardiolipin synthase (CRD1)
5. CL(12:0/14:1(9Z)/16:1(11Z)/26:1(9Z)) => 1-MLCL(0:0/16:0/16:0/16:0); enzyme: Cld1p (N1P9W4)
6. 2-MLCL(16:0/16:0/16:0/0:0) => CL(12:0/14:1(9Z)/16:1(11Z)/26:1(9Z)); enzyme: Taz1p (N1NWI7)